Organism: Rattus norvegicus
Category: Metabolic

Description:
A triglyceride (TG, triacylglycerol, TAG, or triacylglyceride) is an ester derived from glycerol and three fatty acids. Triglycerides are the main constituents of body fat in humans and other animals, as well as vegetable fat. They are also present in the blood to enable the bidirectional transference of adipose fat and blood glucose from the liver, and are a major component of human skin oils (Wikipedia). De novo biosynthesis of triglycerides is also known as the phosphatidic acid pathway, and it is mainly associated with the liver and adipose tissue. All membrane-localized enzymes are coloured dark green in the image. First, dihydroxyacetone phosphate (or glycerone phosphate) from glycolysis is used by the cytosolic enzyme glycerol-3-phosphate dehydrogenase [NAD(+)] to synthesize sn-glycerol 3-phosphate. Second, the mitochondrial outer membrane enzyme glycerol-3-phosphate acyltransferase esterifies an acyl-group to the sn-1 position of sn-glycerol 3-phosphate to form 1-acyl-sn-glycerol 3-phosphate (lysophosphatidic acid or LPA). The next three steps are localized to the endoplasmic reticulum membrane. The enzyme 1-acyl-sn-glycerol-3-phosphate acyltransferase converts LPA into phosphatidic acid (1,2-diacyl-sn-glycerol 3-phosphate) by esterifying an acyl-group to the sn-2 position of the glycerol backbone. Next, magnesium-dependent phosphatidate phosphatase catalyzes the conversion of phosphatidic acid into diacylglycerol. Last, the enzyme diacylglycerol O-acyltransferase synthesizes triacylglycerol from diacylglycerol and a fatty acyl-CoA.

Steps:
1. NADH + Dihydroxyacetone phosphate + Hydrogen Ion => NAD + Glycerol 3-phosphate; enzyme: Glycerol-3-phosphate dehydrogenase [NAD(+)], cytoplasmic (Gpd1l)
2. Pentadecanoyl-CoA + Glycerol 3-phosphate => Coenzyme A + LPA(15:0/0:0); enzyme: Glycerol-3-phosphate acyltransferase 2, mitochondrial (Gpat2)
3. Transport: LPA(15:0/0:0) [Mitochondrial Outer Membrane] => LPA(15:0/0:0) [Endoplasmic Reticulum Membrane]
4. Linoleoyl-CoA + LPA(15:0/0:0) => Coenzyme A + PA(15:0/18:2(9Z,12Z)); enzyme: 1-acylglycerol-3-phosphate O-acyltransferase 1
5. Water + PA(15:0/18:2(9Z,12Z)) => DG(15:0/18:2(9Z,12Z)/0:0) + Phosphate; enzyme: Lipin 2
6. DG(15:0/18:2(9Z,12Z)/0:0) + Adrenoyl-CoA => Coenzyme A + TG(15:0/18:2(9Z,12Z)/22:4(7Z,10Z,13Z,16Z)); enzyme: Diacylglycerol O-acyltransferase (Dgat1)

Linked pathways:
Glycolysis via Dihydroxyacetone phosphate

Proteins:
Glycerol-3-phosphate dehydrogenase [NAD(+)] (Gpd1l, D3ZAP9); Glycerol-3-phosphate acyltransferase 2, mitochondrial (Gpat2, D3ZI76); 1-acylglycerol-3-phosphate O-acyltransferase 1; Lipin 2; Diacylglycerol O-acyltransferase 1 (Dgat1, Q9ERM3)

Metabolites:
Adrenoyl-CoA; Coenzyme A; DG(15:0/18:2(9Z,12Z)/0:0); Dihydroxyacetone phosphate; Glycerol 3-phosphate; Hydrogen Ion; LPA(15:0/0:0); Linoleoyl-CoA; NAD; NADH; PA(15:0/18:2(9Z,12Z)); Pentadecanoyl-CoA; Phosphate; TG(15:0/18:2(9Z,12Z)/22:4(7Z,10Z,13Z,16Z)); Water

Pathway: De Novo Triacylglycerol Biosynthesis TG(15:0/18:2(9Z,12Z)/22:4(7Z,10Z,13Z,16Z)) (SMP0088918, PW089937)